CLasIshi_M15 (cristalzucsd/Liberibacter): Folate Biosynthesis
Organism: an organism or community that the file does not name
10 reactions and 4 genes.

reaction | equation | compartment | EC | gene rule | PMID
GTPCI: GTP cyclohydrolase I | H2O + GTP => H+ + Formate + 2-Amino-4-hydroxy-6-(erythro-1,2,3-trihydroxypropyl)dihydropteridine triphosphate | unknownCompartment1 | 3.5.4.16 | VBICanLib130745_0813 or VBICanLib130745_0813 | -
DNTPPA: Dihydroneopterin triphosphate pyrophosphatase | H2O + 2-Amino-4-hydroxy-6-(erythro-1,2,3-trihydroxypropyl)dihydropteridine triphosphate => H+ + Diphosphate + Dihydroneopterin monophosphate | unknownCompartment1 | 3.6.1.67 | VBICanLib130745_0224 | -
DNMPPA: Dihydroneopterin monophosphate dephosphorylase | H2O + Dihydroneopterin monophosphate => Phosphate + Dihydroneopterin | unknownCompartment1 | 3.6.1, 3.6.1.- | - | -
DHNPA: Dihydroneopterin aldolase | Dihydroneopterin => Glycolaldehyde + 2 Amino 4 hydroxy 6 hydroxymethyl 7 8 dihydropteridine | unknownCompartment1 | - | - | -
HPPK: 2-amino-4-hydroxy-6-hydroxymethyldihydropteridine diphosphokinase | ATP + 2 Amino 4 hydroxy 6 hydroxymethyl 7 8 dihydropteridine => H+ + AMP + 2 Amino 4 hydroxy 6 hydroxymethyl 7 8 dihydropteridine diphosphate | unknownCompartment1 | - | VBICanLib130745_1106 | -
FOLD3: Dihydropteroate synthase | 4-Aminobenzoate + 2 Amino 4 hydroxy 6 hydroxymethyl 7 8 dihydropteridine diphosphate => Diphosphate + Dihydropteroate | unknownCompartment1 | 2.5.1.15 | - | -
DHFS: Dihydrofolate synthase | ATP + L-Glutamate + Dihydropteroate => H+ + ADP + Phosphate + 7,8-Dihydrofolate | unknownCompartment1 | 6.3.2.12, 6.3.2.17 | VBICanLib130745_0419 | -
GCALDD: Glycolaldehyde dehydrogenase | H2O + Nicotinamide adenine dinucleotide + Glycolaldehyde => 2 H+ + Nicotinamide adenine dinucleotide - reduced + Glycolate | unknownCompartment1 | 1.2.1.21 | - | -
PABB | Ammonium + Chorismate => H2O + 4-amino-4-deoxychorismate | unknownCompartment1 | 2.6.1.85 | - | -
ADCL: 4-aminobenzoate synthase | 4-amino-4-deoxychorismate => H+ + Pyruvate + 4-Aminobenzoate | unknownCompartment1 | 4.1.3.38 | - | -

Genes: VBICanLib130745_0419, VBICanLib130745_0224, VBICanLib130745_0813, VBICanLib130745_1106